Tyrosine, Tryptophan, and Phenylalanine Metabolism in Mycobacterium houstonense type strain ATCC 49403
Subsystem of EMBL GEMs Mycobacterium houstonense type strain ATCC 49403, a genome-scale metabolic model of Mycobacterium houstonense type strain ATCC 49403. It holds 17 reactions and 17 genes.
The model file names no subsystems; reactions are grouped by the subsystem or pathway that their identifiers have in BiGG, VMH, KEGG or MetaCyc, so a group may be only a fragment of its pathway.

reaction | equation | compartment | EC | gene rule | PMID
3-deoxy-D-arabino-heptulosonate 7-phosphate synthetase | D-Erythrose 4-phosphate + H2O + Phosphoenolpyruvate -> 2-Dehydro-3-deoxy-D-arabino-heptonate 7-phosphate + Phosphate | cytosol | 2.5.1.54 | WP_066897020.1 or WP_066897865.1 | -
3-dehydroquinate synthase | 2-Dehydro-3-deoxy-D-arabino-heptonate 7-phosphate -> 3-Dehydroquinate + Phosphate | cytosol | 4.2.3.4 | WP_066897119.1 | -
3-dehydroquinate dehydratase, irreversible | 3-Dehydroquinate -> 3-Dehydroshikimate + H2O | cytosol | 4.2.1.10 | WP_096867185.1 | -
Shikimate dehydrogenase | 3-Dehydroshikimate + H+ + Nicotinamide adenine dinucleotide phosphate - reduced <-> Nicotinamide adenine dinucleotide phosphate + Shikimate | cytosol | 1.1.1.282 | WP_066899147.1 | -
Shikimate kinase | ATP + Shikimate -> ADP + H+ + Shikimate 5-phosphate | cytosol | 2.7.1.71 | WP_066897118.1 | -
3-phosphoshikimate 1-carboxyvinyltransferase | Phosphoenolpyruvate + Shikimate 5-phosphate <-> 5-O-(1-Carboxyvinyl)-3-phosphoshikimate + Phosphate | cytosol | 2.5.1.19 | WP_096867166.1 | -
Chorismate synthase | 5-O-(1-Carboxyvinyl)-3-phosphoshikimate -> Chorismate + Phosphate | cytosol | 4.2.3.5 | WP_066897135.1 | -
Anthranilate synthase | Chorismate + L-Glutamine -> Anthranilate + L-Glutamate + H+ + Pyruvate | cytosol | 4.1.3.27 | WP_066897306.1 or WP_066901143.1 | -
Anthranilate phosphoribosyltransferase | Anthranilate + 5-Phospho-alpha-D-ribose 1-diphosphate -> Diphosphate + N-(5-Phospho-D-ribosyl)anthranilate | cytosol | 2.4.2.18 | WP_066897851.1 | -
Phosphoribosylanthranilate isomerase (irreversible) | N-(5-Phospho-D-ribosyl)anthranilate -> 1-(2-Carboxyphenylamino)-1-deoxy-D-ribulose 5-phosphate | cytosol | 5.3.1.24 | WP_096866825.1 | -
Indole-3-glycerol-phosphate synthase | 1-(2-Carboxyphenylamino)-1-deoxy-D-ribulose 5-phosphate + H+ -> C'-(3-Indolyl)-glycerol 3-phosphate + CO2 + H2O | cytosol | 4.1.1.48 | WP_066897308.1 | -
Tryptophan synthase (indoleglycerol phosphate) | C'-(3-Indolyl)-glycerol 3-phosphate + L-Serine -> Glyceraldehyde 3-phosphate + H2O + L-Tryptophan | cytosol | 4.2.1.20 | WP_066897309.1 and WP_066897310.1 | -
Tryptophan synthase (indoleglycerol phosphate) | C'-(3-Indolyl)-glycerol 3-phosphate -> Glyceraldehyde 3-phosphate + Indole | cytosol | 4.2.1.20 | WP_066897309.1 and WP_066897310.1 | -
Tryptophan synthase (indole) | Indole + L-Serine -> H2O + L-Tryptophan | cytosol | 4.2.1.20 | WP_066897393.1 or (WP_066897309.1 and WP_066897310.1) | -
Tyrosine transaminase | 2-Oxoglutarate + L-Tyrosine <-> 3-(4-Hydroxyphenyl)pyruvate + L-Glutamate | cytosol | 2.6.1.1, 2.6.1.5, 2.6.1.57 | - | -
Chorismate mutase | Chorismate -> Prephenate | cytosol | 5.4.99.5 | - | -
Prephenate dehydrogenase | Nicotinamide adenine dinucleotide + Prephenate -> 3-(4-Hydroxyphenyl)pyruvate + CO2 + Nicotinamide adenine dinucleotide - reduced | cytosol | 1.3.1.12 | WP_066902199.1 | -